mbry_add_from_modelseed_4.xml_gapfill_model (xinlia/BuildGEM): Oxidative Phosphorylation
Organism: an organism or community that the file does not name
4 reactions.
The model file names no subsystems; reactions are grouped by the subsystem or pathway that their identifiers have in BiGG, VMH, KEGG or MetaCyc, so a group may be only a fragment of its pathway.

1. hydrogenase (ubiquinone-8: 2 protons) (periplasm), EC 1.18.99.1
   2 H+ [cytosol] + H2 [cytosol] + Ubiquinone-8 [cytosol] ⇌ Ubiquinol-8 [cytosol] + 2 H+ [extracellular space]

2. NAD(P) transhydrogenase (periplasm), EC 1.6.1.1
   NADH [cytosol] + NADP [cytosol] + 2 H+ [extracellular space] ⇌ NAD [cytosol] + NADPH [cytosol] + 2 H+ [cytosol]

3. Nitrate reductase (Menaquinol-8) (periplasm)
   Menaquinol 8 [cytosol] + H+ [extracellular space] + Nitrate [cytosol] ⇌ H2O [cytosol] + Nitrite [cytosol] + Menaquinone 8 [cytosol]

4. Nitrate reductase (Ubiquinol-8) (periplasm), EC 1.7.99.4
   H+ [extracellular space] + Nitrate [cytosol] + Ubiquinol-8 [cytosol] ⇌ H2O [cytosol] + Nitrite [cytosol] + Ubiquinone-8 [cytosol]